A KEGG organism pathway
Organism: Pseudoalteromonas sp. LC2018020214 (Prokaryotes > Bacteria > other Gammaproteobacteria > Pseudoalteromonas)
Projected from a reference pathway through KEGG orthologs, so not all of it need apply to this organism.

Reaction sequence 1 (genes listed for only part of it)
1. L-Methionine => S-Adenosyl-L-methionine. Orthophosphate + Diphosphate + S-Adenosyl-L-methionine <=> ATP + L-Methionine + H2O (R00177, EC 2.5.1.6). Catalysed by S-adenosylmethionine synthetase: JG479_12505.
2. S-Adenosyl-L-methionine => S-Adenosylmethioninamine. S-Adenosyl-L-methionine + H+ <=> S-Adenosylmethioninamine + CO2 (R00178, EC 4.1.1.50). Catalysed by S-adenosylmethionine decarboxylase: speD (JG479_01145).
3. S-Adenosylmethioninamine => 5'-Methylthioadenosine. S-Adenosylmethioninamine + Putrescine <=> 5'-Methylthioadenosine + Spermidine (R01920, EC 2.5.1.16). Catalysed by spermidine synthase: JG479_00220, JG479_00830, speE (JG479_15385), JG479_19870.
4. 5'-Methylthioadenosine => 5-Methylthio-D-ribose. 5'-Methylthioadenosine + H2O <=> Adenine + 5-Methylthio-D-ribose (R01401, EC 3.2.2.9). Catalysed by adenosylhomocysteine nucleosidase: mtnN (JG479_13450).
5. 5-Methylthio-D-ribose => S-Methyl-5-thio-D-ribose 1-phosphate. ATP + 5-Methylthio-D-ribose <=> ADP + S-Methyl-5-thio-D-ribose 1-phosphate (R04143, EC 2.7.1.100). Catalysed by 5-methylthioribose kinase: mtnK (JG479_00520).
- Alternative to steps 4-5: 5'-Methylthioadenosine => S-Methyl-5-thio-D-ribose 1-phosphate. 5'-Methylthioadenosine + Orthophosphate <=> Adenine + S-Methyl-5-thio-D-ribose 1-phosphate (R01402, EC 2.4.2.28). Catalysed by purine-nucleoside/S-methyl-5'-thioadenosine phosphorylase / adenosine deaminase: pgeF (JG479_11525).
6. S-Methyl-5-thio-D-ribose 1-phosphate <=> S-Methyl-5-thio-D-ribulose 1-phosphate (R04420, EC 5.3.1.23). Catalysed by methylthioribose-1-phosphate isomerase: mtnA (JG479_00525).
7. S-Methyl-5-thio-D-ribulose 1-phosphate => 2,3-Diketo-5-methylthiopentyl-1-phosphate. S-Methyl-5-thio-D-ribulose 1-phosphate <=> 2,3-Diketo-5-methylthiopentyl-1-phosphate + H2O (R07392, EC 4.2.1.109). Catalysed by methylthioribulose-1-phosphate dehydratase: JG479_00545.
8. 2,3-Diketo-5-methylthiopentyl-1-phosphate => 2-Hydroxy-3-keto-5-methylthiopentenyl-1-phosphate. Reaction R07393. No gene is listed for this step.
9. 2-Hydroxy-3-keto-5-methylthiopentenyl-1-phosphate => 1,2-Dihydroxy-5-(methylthio)pent-1-en-3-one. Reaction R07394. No gene is listed for this step.
- Alternative to steps 8-9: 2,3-Diketo-5-methylthiopentyl-1-phosphate => 1,2-Dihydroxy-5-(methylthio)pent-1-en-3-one. 2,3-Diketo-5-methylthiopentyl-1-phosphate + H2O <=> 1,2-Dihydroxy-5-(methylthio)pent-1-en-3-one + Orthophosphate (R07395, EC 3.1.3.77). Catalysed by enolase-phosphatase E1: mtnC (JG479_00540).
10. 1,2-Dihydroxy-5-(methylthio)pent-1-en-3-one => 4-Methylthio-2-oxobutanoic acid. 1,2-Dihydroxy-5-(methylthio)pent-1-en-3-one + Oxygen <=> 4-Methylthio-2-oxobutanoic acid + Formate (R07364, EC 1.13.11.54). Catalysed by 1,2-dihydroxy-3-keto-5-methylthiopentene dioxygenase: JG479_00535.
11. 4-Methylthio-2-oxobutanoic acid => L-Methionine. Reaction R07396 or R12507. No gene is listed for this step.

Reaction sequence 2 (genes listed for only part of it)
1. L-Aspartate => 4-Phospho-L-aspartate. ATP + L-Aspartate <=> ADP + 4-Phospho-L-aspartate (R00480, EC 2.7.2.4). Catalysed by aspartate kinase: lysC (JG479_09620), JG479_13515; bifunctional aspartokinase / homoserine dehydrogenase 1: thrA (JG479_12875); bifunctional aspartokinase / homoserine dehydrogenase 2: metL (JG479_01770).
2. 4-Phospho-L-aspartate => L-Aspartate 4-semialdehyde. L-Aspartate 4-semialdehyde + Orthophosphate + NADP+ <=> 4-Phospho-L-aspartate + NADPH + H+ (R02291, EC 1.2.1.11). Catalysed by aspartate-semialdehyde dehydrogenase: JG479_04975, asd (JG479_16915).
3. L-Aspartate 4-semialdehyde <=> L-Homoserine. L-Homoserine + NAD+ <=> L-Aspartate 4-semialdehyde + NADH + H+ (R01773, EC 1.1.1.3). Catalysed by bifunctional aspartokinase / homoserine dehydrogenase 1: thrA; bifunctional aspartokinase / homoserine dehydrogenase 2: metL. Alternatively: L-Homoserine + NADP+ <=> L-Aspartate 4-semialdehyde + NADPH + H+ (R01775, EC 1.1.1.3). Catalysed by bifunctional aspartokinase / homoserine dehydrogenase 1: thrA; bifunctional aspartokinase / homoserine dehydrogenase 2: metL.
4. L-Homoserine <=> O-Succinyl-L-homoserine. Succinyl-CoA + L-Homoserine <=> CoA + O-Succinyl-L-homoserine (R01777, EC 2.3.1.46). Catalysed by homoserine O-succinyltransferase/O-acetyltransferase: metA (JG479_12025).
5. O-Succinyl-L-homoserine => L-Cystathionine. O-Succinyl-L-homoserine + L-Cysteine <=> L-Cystathionine + Succinate (R03260, EC 2.5.1.48). Catalysed by cystathionine gamma-synthase: metB (JG479_01765).
6. From the product of step 3: L-Homoserine => O-Phospho-L-homoserine. ATP + L-Homoserine <=> ADP + O-Phospho-L-homoserine (R01771, EC 2.7.1.39). Catalysed by homoserine kinase: thrB (JG479_12870).
7. O-Phospho-L-homoserine => L-Cystathionine. Reaction R13363. No gene is listed for this step.
8. L-Cystathionine => L-Homocysteine. Reaction R01286. No gene is listed for this step.
9. L-Homocysteine => L-Methionine. 5-Methyltetrahydrofolate + L-Homocysteine <=> Tetrahydrofolate + L-Methionine (R00946, EC 2.1.1.13). Catalysed by 5-methyltetrahydrofolate--homocysteine methyltransferase: metH (JG479_12015), JG479_12020. Alternatively: 5-Methyltetrahydropteroyltri-L-glutamate + L-Homocysteine <=> Tetrahydropteroyltri-L-glutamate + L-Methionine (R04405, EC 2.1.1.14). Catalysed by 5-methyltetrahydropteroyltriglutamate--homocysteine methyltransferase: JG479_07700.

Further reactions
- S-Adenosyl-L-homocysteine => S-Ribosyl-L-homocysteine. S-Adenosyl-L-homocysteine + H2O <=> S-Ribosyl-L-homocysteine + Adenine (R00194, EC 3.2.2.9). Catalysed by adenosylhomocysteine nucleosidase: mtnN.
- S-Adenosyl-L-methionine => S-Adenosyl-L-homocysteine. S-Adenosyl-L-methionine + DNA cytosine <=> S-Adenosyl-L-homocysteine + 5-Methylcytosine in DNA (R04858, EC 2.1.1.37). Catalysed by DNA (cytosine-5)-methyltransferase 1: JG479_19650.
- L-Serine <=> O-Acetyl-L-serine. L-Serine + Acetyl-CoA <=> O-Acetyl-L-serine + CoA (R00586, EC 2.3.1.30). Catalysed by serine O-acetyltransferase: cysE (JG479_03855), JG479_06570.
- L-Methionine => Methanethiol. L-Methionine + H2O <=> Methanethiol + Ammonia + 2-Oxobutanoate (R00654, EC 4.4.1.11). Catalysed by methionine-gamma-lyase: megL (JG479_05165).
- 1,2-Dihydroxy-5-(methylthio)pent-1-en-3-one => 3-(Methylthio)propanoate. 1,2-Dihydroxy-5-(methylthio)pent-1-en-3-one + Oxygen <=> 3-(Methylthio)propanoate + Formate + CO (R07363, EC 1.13.11.53). Catalysed by 1,2-dihydroxy-3-keto-5-methylthiopentene dioxygenase: JG479_00535.
- L-Homoserine => O-Acetyl-L-homoserine. Acetyl-CoA + L-Homoserine <=> CoA + O-Acetyl-L-homoserine (R01776, EC 2.3.1.31). Catalysed by homoserine O-succinyltransferase/O-acetyltransferase: metA.
- O-Acetyl-L-homoserine => L-Homocysteine. O-Acetyl-L-homoserine + Thiosulfate + Thioredoxin + H+ <=> L-Homocysteine + Sulfite + Thioredoxin disulfide + Acetate (R02026). Catalysed by cystathionine gamma-synthase: metB.
- O-Acetyl-L-homoserine => L-Cystathionine. O-Acetyl-L-homoserine + L-Cysteine <=> L-Cystathionine + Acetate (R03217, EC 2.5.1.48). Catalysed by cystathionine gamma-synthase: metB.
- O-Succinyl-L-homoserine => 2-Oxobutanoate. O-Succinyl-L-homoserine + H2O <=> 2-Oxobutanoate + Succinate + Ammonia (R00999, EC 2.5.1.48). Catalysed by cystathionine gamma-synthase: metB.
- 2-Oxobutanoate <=> (S)-2-Aminobutanoate. (S)-2-Aminobutanoate + 2-Oxoglutarate <=> 2-Oxobutanoate + L-Glutamate (R10991, EC 2.6.1.42). Catalysed by branched-chain amino acid aminotransferase: JG479_09345.
- (S)-2-Aminobutanoate => gamma-L-Glutamyl-L-2-aminobutyrate. ATP + L-Glutamate + (S)-2-Aminobutanoate <=> ADP + Orthophosphate + gamma-L-Glutamyl-L-2-aminobutyrate (R10993, EC 6.3.2.2). Catalysed by glutamate---cysteine ligase: JG479_11510.
- gamma-L-Glutamyl-L-2-aminobutyrate => Ophthalmate. ATP + gamma-L-Glutamyl-L-2-aminobutyrate + Glycine <=> ADP + Orthophosphate + Ophthalmate (R10994, EC 6.3.2.3). Catalysed by glutathione synthase: gshB (JG479_13905).
- O-Succinyl-L-homoserine => L-Homocysteine. O-Succinyl-L-homoserine + Hydrogen sulfide <=> L-Homocysteine + Succinate (R01288, EC 2.5.1.48). Catalysed by cystathionine gamma-synthase: metB.
- 3-Sulfino-L-alanine => 3-Sulfinylpyruvate. 3-Sulfino-L-alanine + 2-Oxoglutarate <=> 3-Sulfinylpyruvate + L-Glutamate (R02619, EC 2.6.1.1). Catalysed by aspartate aminotransferase: JG479_11430.
- Mercaptopyruvate => Pyruvate. Mercaptopyruvate + Thioredoxin <=> Hydrogen sulfide + Pyruvate + Thioredoxin disulfide (R03105, EC 2.8.1.2). Catalysed by thiosulfate/3-mercaptopyruvate sulfurtransferase: JG479_14075.
- L-Cysteine <=> Mercaptopyruvate. L-Cysteine + 2-Oxoglutarate <=> Mercaptopyruvate + Glutamate (R00896, EC 2.6.1.1). Catalysed by aspartate aminotransferase: JG479_11430.
- L-Cysteate <=> 3-Sulfopyruvate. L-Cysteate + 2-Oxoglutarate <=> 3-Sulfopyruvate + L-Glutamate (R02433, EC 2.6.1.1). Catalysed by aspartate aminotransferase: JG479_11430.
- L-Serine => Dehydroalanine. L-Serine <=> Dehydroalanine + H2O (R00590, EC 4.3.1.17). Catalysed by L-serine dehydratase: JG479_10060.
- O-Phospho-L-serine <=> 3-Phosphonooxypyruvate. O-Phospho-L-serine + 2-Oxoglutarate <=> 3-Phosphonooxypyruvate + L-Glutamate (R04173, EC 2.6.1.52). Catalysed by phosphoserine aminotransferase: serC (JG479_07440).
- 3-Phosphonooxypyruvate <=> 3-Phospho-D-glycerate. 3-Phospho-D-glycerate + NAD+ <=> 3-Phosphonooxypyruvate + NADH + H+ (R01513, EC 1.1.1.95). Catalysed by D-3-phosphoglycerate dehydrogenase / 2-oxoglutarate reductase: serA (JG479_12525).
- L-Methionine S-oxide => L-Methionine. L-Methionine + Thioredoxin disulfide + H2O <=> L-Methionine S-oxide + Thioredoxin (R02025, EC 1.8.4.14). Catalysed by L-methionine (R)-S-oxide reductase: JG479_08510, JG479_11435.
- (2R)-3-Sulfolactate <=> 3-Sulfopyruvate. (2R)-3-Sulfolactate + NAD+ <=> 3-Sulfopyruvate + NADH + H+ (R07136, EC 1.1.1.37). Catalysed by malate dehydrogenase: mdh (JG479_14285).

The pathway described above: Cysteine and methionine metabolism - Pseudoalteromonas sp. LC2018020214
KEGG pathway pslc00270
Class: Metabolism > Amino acid metabolism
